Pentose and glucuronate interconversions in Staphylococcus aureus subsp. aureus N315
Subsystem of 158879.11 (emmamglass/PATHGENN), a genome-scale metabolic model of Staphylococcus aureus subsp. aureus N315. It holds 9 reactions and 13 genes.
The model file names no subsystems; reactions are grouped by the subsystem or pathway that their identifiers have in BiGG, VMH, KEGG or MetaCyc, so a group may be only a fragment of its pathway.
The model names genes by KEGG entries, such as sau:SA2288. These are probably homologs, not this organism's own genes.

1. GALU (rxn38117_c), EC 2.7.7.9
   UTP + Glucose-1-phosphate <-> PPi + UDP-glucose  (cytosol)
   Genes: sau:SA2288

2. 2,3-cis-polyol(DPN) dehydrogenase (C3-5) (rxn37675_c), EC 1.1.1.9
   Xylitol + NAD <-> D-Lyxulose + NADH + H+  (cytosol)
   Genes: sau:SA0239 or sau:SA0240

3. CTP:D-ribitol-5-phosphate cytidylyltransferase (rxn02089_c), EC 2.7.7.40
   Ribitol 5-phosphate + CTP <-> CDP-ribitol + PPi  (cytosol)
   Genes: sau:SA0241 or sau:SA0245

4. ATP:D-ribulose 5-phosphotransferase (rxn15219_c), EC 2.7.1.16
   alpha-D-Ribulose + ATP <-> ADP + H+ + D-Ribulose5-phosphate  (cytosol)
   Genes: sah:SaurJH1_0589

5. D-Ribitol-5-phosphate:NADP+ 2-oxidoreductase (rxn01113_c), EC 1.1.1.137, 1.1.1.405
   NADP + Ribitol 5-phosphate <-> NADPH + H+ + D-Ribulose5-phosphate  (cytosol)
   Genes: sau:SA0246 or sau:SA0242

6. ATP:L-ribulose 5-phosphotransferase (rxn01763_c), EC 2.7.1.16
   L-Ribulose + ATP <-> L-ribulose-5-phosphate + ADP + H+  (cytosol)
   Genes: sah:SaurJH1_0589

7. Ribulose Phosphate 3 Epimerase (rxn33862_c), EC 5.-.-.-, 5.1.3.1, 5.1.3.22
   L-ribulose-5-phosphate <-> L-Xylulose 5-phosphate  (cytosol)
   Genes: src:M271_39285

8. D-Altronate:NAD+ 3-oxidoreductase (rxn01857_c), EC 1.1.1.58
   D-Altronate + NAD <-> D-Tagaturonate + NADH + H+  (cytosol)
   Genes: sbu:SpiBuddy_3010

9. 2,5-dioxopentanoate:NADP+ 5-oxidoreductase (rxn00196_c), EC 1.2.1.26, 1.2.1.3
   2,5-Dioxopentanoate + H2O + NADP <-> NADPH + 2-Oxoglutarate + 2 H+  (cytosol)
   Genes: sau:SA1736 or sau:SA0162 or sau:SA1924